Achromobacter xylosoxidans NJ810_G1325 (cristalzucsd/Achromobacter_xylosoxidans): genome-scale metabolic model of Achromobacter xylosoxidans
File G1325.mat in the GitHub repository cristalzucsd/Achromobacter_xylosoxidans.

The model has 2121 reactions, 1771 metabolites and 1166 genes. Metabolites by compartment: cytoplasm 1011, periplasm 398, extracellular 362.
The model file names no subsystems; reactions are grouped by the subsystem or pathway that their identifiers have in BiGG, VMH, KEGG or MetaCyc, so a group may be only a fragment of its pathway.

Subsystems (reactions, genes):
- Exchange and demand reactions: 356, 0
- Transport, Inner Membrane: 257, 214
- Cofactor and Prosthetic Group Biosynthesis: 191, 152
- Alternate Carbon Metabolism: 166, 146
- Glycerophospholipid metabolism: 159, 32
- Nucleotide Salvage Pathway: 126, 58
- Cell Envelope Biosynthesis: 113, 66
- Transport, Outer Membrane Porin: 92, 38
- Inorganic Ion Transport and Metabolism: 78, 51
- Membrane Lipid Metabolism: 43, 42
- Lipopolysaccharide Biosynthesis / Recycling: 41, 34
- Transport: 40, 3
- Arginine and proline metabolism: 35, 32
- Murein Recycling: 32, 25
- Oxidative Phosphorylation: 31, 74
- Transport, Outer Membrane: 30, 14
- Purine and Pyrimidine Biosynthesis: 27, 22
- Tyrosine, Tryptophan, and Phenylalanine Metabolism: 22, 39
- Glycolysis / Gluconeogenesis: 19, 24
- Threonine and Lysine Metabolism: 19, 23
- Reactions with no subsystem: 19, 9
- Glycine and Serine Metabolism: 17, 26
- Methionine Metabolism: 17, 20
- Valine, leucine, and isoleucine metabolism: 16, 21
- Nitrogen metabolism: 16, 17
- Histidine metabolism: 14, 18
- Murein Biosynthesis: 14, 12
- Cysteine Metabolism: 13, 31
- Citric Acid Cycle: 11, 23
- Pentose phosphate pathway: 11, 11
- Pyruvate metabolism: 10, 13
- Alanine and Aspartate Metabolism: 9, 8
- Anaplerotic Reactions: 8, 11
- Folate Metabolism: 8, 18
- Metabolite Repair: 8, 2
- Methylglyoxal Metabolism: 6, 8
- Glutamate metabolism: 6, 12
- Intracellular demand: 6, 0
- Glyoxylate Metabolism: 5, 5
- Tyrosine metabolism: 4, 4
- Amino Acid Metabolism: 4, 0
- Valine, leucine and isoleucine degradation: 3, 7
- ROS Detoxification: 2, 6
- Alternate Carbon: 2, 1
- Biomass and maintenance functions: 2, 2
- Riboflavin metabolism: 1, 1
- Butanoate metabolism: 1, 2
- Nucleotides and nucleic acids: 1, 1
- Glycine, serine and threonine metabolism: 1, 1
- Alternate Carbon and Nitrogen source, Amines and Polyamines Metabolism: 1, 1
- Sulfite metabolism: 1, 2
- Other Amino Acid Metabolism: 1, 3
- Selenoamino acid metabolism: 1, 1
- Cofactor and Prosthetic Group Metabolism: 1, 7
- Iron uptake and metabolism: 1, 1
- Benzoate degradation: 1, 10
- Glutathione metabolism: 1, 1
- Terpenoid backbone biosynthesis: 1, 1

Biomass reaction E. coli biomass objective function (iML1515) - core - with 75.37 GAM estimate: 0.000714625 10-Formyltetrahydrofolate [cytoplasm] + 0.000714625 Pyridoxal 5'-phosphate [cytoplasm] + 0.000492846 Two disacharide linked murein units, tripeptide crosslinked tetrapeptide (A2pm->D-ala) (middle of chain) [periplasm] + 0.192098 L-Threonine [cytoplasm] + 0.000714625 Reduced glutathione [cytoplasm] + 0.000714625 Thiamine diphosphate [cytoplasm] + 0.000255337 Nickel [cytoplasm] + 0.000546247 Manganese [cytoplasm] + 2.24322e-05 Molybdopterin guanine dinucleotide [cytoplasm] + 0.000714625 Siroheme [cytoplasm] + 0.279582 L-Serine [cytoplasm] + 0.176177 CTP [cytoplasm] + 0.000894083 Acetyl-CoA [cytoplasm] + 0.237993 L-Arginine [cytoplasm] + 0.315858 L-Aspartate [cytoplasm] + 0.00109567 Two linked disacharide tripeptide murein units (uncrosslinked, middle of chain) [periplasm] + 0.000714625 5-Methyltetrahydrofolate [cytoplasm] + 0.00586762 Nicotinamide adenine dinucleotide [cytoplasm] + 0.00685773 Magnesium [cytoplasm] + 0.438244 L-Methionine [cytoplasm] + 0.010287 Ammonium [cytoplasm] + 0.000714625 Chorismate [cytoplasm] + 0.000269566 Zinc [cytoplasm] + 0.000714625 Ubiquinol-8 [cytoplasm] + 0.550902 L-Tyrosine [cytoplasm] + 0.0116256 L-Cysteine [cytoplasm] + 0.000714625 S-Adenosyl-L-methionine [cytoplasm] + 0.280834 L-Tryptophan [cytoplasm] + 0.111063 L-Lysine [cytoplasm] + 75.4606 ATP [cytoplasm] + 0.000714625 5,6,7,8-Tetrahydrofolate [cytoplasm] + 0.0197853 DTTP [cytoplasm] + 0.126409 Phosphatidylethanolamine (dihexadecanoyl, n-C16:0) [periplasm] + 0.0303372 Phosphatidylglycerol (dihexadecanoyl, n-C16:0) [periplasm] + 0.302691 Glycogen [cytoplasm] + 0.0417704 DCTP [cytoplasm] + 0.00842653 Cardiolipin (tetrahexadecanoyl, n-C16:0) [periplasm] + 0.000282021 Cardiolipin (tetraoctadec-11-enoyl, n-C18:1) [periplasm] + 0.00423127 Phosphatidylethanolamine (dioctadec-11-enoyl, n-C18:1) [periplasm] + 1.97629e-05 Co2+ [cytoplasm] + 0.0834495 UTP [cytoplasm] + 0.154303 Potassium [cytoplasm] + 0.00530832 Fe2+ [cytoplasm] + 0.0197611 DATP [cytoplasm] + 0.00143246 Nicotinamide adenine dinucleotide phosphate [cytoplasm] + 0.169985 L-Glutamate [cytoplasm] + 0.385286 L-Isoleucine [cytoplasm] + 0.000714625 Heme O [cytoplasm] + 0.00438347 Two linked disacharide tetrapeptide murein units (uncrosslinked, middle of chain) [periplasm] + 0.0839953 L-Glutamine [cytoplasm] + 0.00101551 Phosphatidylglycerol (dioctadec-11-enoyl, n-C18:1) [periplasm] + 0.00617235 Iron (Fe3+) [cytoplasm] + 2.24322e-05 Molybdopterin cytosine dinucleotide [cytoplasm] + 0.166992 L-Alanine [cytoplasm] + 0.537977 L-Phenylalanine [cytoplasm] + 0.000714625 5,10-Methylenetetrahydrofolate [cytoplasm] + 0.000560476 Copper [cytoplasm] + 0.000176253 Undecaprenyl diphosphate [cytoplasm] + 0.0152015 KDO(2)-lipid IV(A) [extracellular] + 70.457 H2O [cytoplasm] + 0.00411464 Calcium [cytoplasm] + 0.0813022 Glycine [cytoplasm] + 9.93425e-05 Malonyl CoA [cytoplasm] + 0.00443805 Two disacharide linked murein units, tetrapeptide corsslinked tetrapeptide (A2pm->D-ala) (middle of chain) [periplasm] + 0.00411464 Chloride [cytoplasm] + 0.00802618 Phosphatidylethanolamine (dihexadec-9enoyl, n-C16:1) [periplasm] + 0.00822014 L-Histidine [cytoplasm] + 2.05534e-05 [2Fe-2S] iron-sulfur cluster [cytoplasm] + 0.000714625 Riboflavin [cytoplasm] + 0.00192628 Phosphatidylglycerol (dihexadec-9-enoyl, n-C16:1) [periplasm] + 0.00342926 Sulfate [cytoplasm] + 0.106617 Putrescine [cytoplasm] + 0.17603 GTP [cytoplasm] + 6.4092e-06 Biotin [cytoplasm] + 0.000714625 Protoheme [cytoplasm] + 0.00107354 Nicotinamide adenine dinucleotide phosphate - reduced [cytoplasm] + 0.241178 L-Valine [cytoplasm] + 0.319096 L-Proline [cytoplasm] + 5.53361e-06 Molybdate [cytoplasm] + 0.000205534 [4Fe-4S] iron-sulfur cluster [cytoplasm] + 0.000144207 Nicotinamide adenine dinucleotide - reduced [cytoplasm] + 0.00184585 Coenzyme A [cytoplasm] + 0.192098 L-Asparagine [cytoplasm] + 0.315858 L-Leucine [cytoplasm] + 0.00054824 Three disacharide linked murein units (tetrapeptide crosslinked tetrapeptide (A2pm->D-ala) & tetrapeptide corsslinked tetrapeptide (A2pm->D-ala)) (middle of chain) [periplasm] + 0.0417354 DGTP [cytoplasm] + 0.000714625 Flavin adenine dinucleotide oxidized [cytoplasm] + 0.000314051 Succinyl-CoA [cytoplasm] + 0.000535079 Cardiolipin (tetrahexadec-9-enoyl, n-C16:1) [periplasm] => 75.3772 H+ [cytoplasm] + 75.3772 ADP [cytoplasm] + 75.3741 Phosphate [cytoplasm] + 0.642056 Diphosphate [cytoplasm]

Biomass reaction E. coli biomass objective function (iML1515) - WT - with 75.37 GAM estimate: 0.000223 10-Formyltetrahydrofolate [cytoplasm] + 0.000223 Pyridoxal 5'-phosphate [cytoplasm] + 0.000605 Two disacharide linked murein units, tripeptide crosslinked tetrapeptide (A2pm->D-ala) (middle of chain) [periplasm] + 0.246506 L-Threonine [cytoplasm] + 0.000223 Adenosylcobalamin [cytoplasm] + 0.000223 Reduced glutathione [cytoplasm] + 0.000223 Thiamine diphosphate [cytoplasm] + 0.000307 Nickel [cytoplasm] + 0.000658 Manganese [cytoplasm] + 7e-06 Molybdopterin guanine dinucleotide [cytoplasm] + 0.000223 Siroheme [cytoplasm] + 0.209684 L-Serine [cytoplasm] + 0.129799 CTP [cytoplasm] + 0.000279 Acetyl-CoA [cytoplasm] + 0.28742 L-Arginine [cytoplasm] + 0.234232 L-Aspartate [cytoplasm] + 0.001345 Two linked disacharide tripeptide murein units (uncrosslinked, middle of chain) [periplasm] + 0.000223 5-Methyltetrahydrofolate [cytoplasm] + 0.001787 Nicotinamide adenine dinucleotide [cytoplasm] + 0.008253 Magnesium [cytoplasm] + 0.149336 L-Methionine [cytoplasm] + 0.012379 Ammonium [cytoplasm] + 0.000223 Chorismate [cytoplasm] + 0.000324 Zinc [cytoplasm] + 0.000223 Ubiquinol-8 [cytoplasm] + 0.133993 L-Tyrosine [cytoplasm] + 0.088988 L-Cysteine [cytoplasm] + 0.000223 S-Adenosyl-L-methionine [cytoplasm] + 0.055234 L-Tryptophan [cytoplasm] + 0.333448 L-Lysine [cytoplasm] + 75.5522 ATP [cytoplasm] + 0.000223 5,6,7,8-Tetrahydrofolate [cytoplasm] + 0.024805 DTTP [cytoplasm] + 0.044164 Phosphatidylethanolamine (dihexadecanoyl, n-C16:0) [periplasm] + 0.010599 Phosphatidylglycerol (dihexadecanoyl, n-C16:0) [periplasm] + 0.154187 Glycogen [cytoplasm] + 0.025612 DCTP [cytoplasm] + 0.002944 Cardiolipin (tetrahexadecanoyl, n-C16:0) [periplasm] + 0.00118 Cardiolipin (tetraoctadec-11-enoyl, n-C18:1) [periplasm] + 0.008151 Core oligosaccharide lipid A [extracellular] + 0.017704 Phosphatidylethanolamine (dioctadec-11-enoyl, n-C18:1) [periplasm] + 2.4e-05 Co2+ [cytoplasm] + 0.140101 UTP [cytoplasm] + 0.18569 Potassium [cytoplasm] + 0.006388 Fe2+ [cytoplasm] + 0.024805 DATP [cytoplasm] + 0.000112 Nicotinamide adenine dinucleotide phosphate [cytoplasm] + 0.255712 L-Glutamate [cytoplasm] + 0.006744 Spermidine [cytoplasm] + 0.282306 L-Isoleucine [cytoplasm] + 0.000223 Heme O [cytoplasm] + 0.005381 Two linked disacharide tetrapeptide murein units (uncrosslinked, middle of chain) [periplasm] + 0.255712 L-Glutamine [cytoplasm] + 0.004249 Phosphatidylglycerol (dioctadec-11-enoyl, n-C18:1) [periplasm] + 0.007428 Iron (Fe3+) [cytoplasm] + 7e-06 Molybdopterin cytosine dinucleotide [cytoplasm] + 0.499149 L-Alanine [cytoplasm] + 0.180021 L-Phenylalanine [cytoplasm] + 0.000223 5,10-Methylenetetrahydrofolate [cytoplasm] + 0.000223 2-Demethylmenaquinol 8 [cytoplasm] + 0.000674 Copper [cytoplasm] + 3e-06 Lipoate (protein bound) [cytoplasm] + 5.5e-05 Undecaprenyl diphosphate [cytoplasm] + 70.0288 H2O [cytoplasm] + 0.004952 Calcium [cytoplasm] + 0.595297 Glycine [cytoplasm] + 3.1e-05 Malonyl CoA [cytoplasm] + 0.005448 Two disacharide linked murein units, tetrapeptide corsslinked tetrapeptide (A2pm->D-ala) (middle of chain) [periplasm] + 0.000223 Menaquinol 8 [cytoplasm] + 0.004952 Chloride [cytoplasm] + 0.03435 Phosphatidylethanolamine (dihexadec-9enoyl, n-C16:1) [periplasm] + 0.092056 L-Histidine [cytoplasm] + 2.5e-05 [2Fe-2S] iron-sulfur cluster [cytoplasm] + 0.000223 Riboflavin [cytoplasm] + 0.008244 Phosphatidylglycerol (dihexadec-9-enoyl, n-C16:1) [periplasm] + 0.004126 Sulfate [cytoplasm] + 0.03327 Putrescine [cytoplasm] + 0.209121 GTP [cytoplasm] + 2e-06 Biotin [cytoplasm] + 0.000223 Protoheme [cytoplasm] + 0.000335 Nicotinamide adenine dinucleotide phosphate - reduced [cytoplasm] + 0.411184 L-Valine [cytoplasm] + 0.214798 L-Proline [cytoplasm] + 7e-06 Molybdate [cytoplasm] + 0.000248 [4Fe-4S] iron-sulfur cluster [cytoplasm] + 4.5e-05 Nicotinamide adenine dinucleotide - reduced [cytoplasm] + 0.000168 Coenzyme A [cytoplasm] + 0.234232 L-Asparagine [cytoplasm] + 0.437778 L-Leucine [cytoplasm] + 0.000223 Enterochelin [cytoplasm] + 0.000673 Three disacharide linked murein units (tetrapeptide crosslinked tetrapeptide (A2pm->D-ala) & tetrapeptide corsslinked tetrapeptide (A2pm->D-ala)) (middle of chain) [periplasm] + 0.025612 DGTP [cytoplasm] + 0.000223 Flavin adenine dinucleotide oxidized [cytoplasm] + 9.8e-05 Succinyl-CoA [cytoplasm] + 0.00229 Cardiolipin (tetrahexadec-9-enoyl, n-C16:1) [periplasm] => 75.3772 H+ [cytoplasm] + 75.3772 ADP [cytoplasm] + 75.3732 Phosphate [cytoplasm] + 0.749831 Diphosphate [cytoplasm]